# Cardiolipin Biosynthesis CL(8:0/15:0/a-21:0/a-21:0) (SMP0231846)

Organism: Homo sapiens
Category: Metabolite Pathway / Metabolic

## Description
Cardiolipin (CL) is an important component of the inner mitochondrial membrane where it constitutes about 20% of the total lipid composition. It is essential for the optimal function of numerous enzymes that are involved in mitochondrial energy metabolism (Wikipedia). Cardiolipin biosynthesis occurs mainly in the mitochondria, but there also exists an alternative synthesis route for CDP-diacylglycerol that takes place in the endoplasmic reticulum. This second route may supplement this pathway. All membrane-localized enzymes are coloured dark green in the image. First, dihydroxyacetone phosphate (or glycerone phosphate) from glycolysis is used by the cytosolic enzyme glycerol-3-phosphate dehydrogenase [NAD(+)] to synthesize sn-glycerol 3-phosphate. Second, the mitochondrial outer membrane enzyme glycerol-3-phosphate acyltransferase esterifies an acyl-group to the sn-1 position of sn-glycerol 3-phosphate to form 1-acyl-sn-glycerol 3-phosphate (lysophosphatidic acid or LPA). Third, the enzyme 1-acyl-sn-glycerol-3-phosphate acyltransferase converts LPA into phosphatidic acid (PA or 1,2-diacyl-sn-glycerol 3-phosphate) by esterifying an acyl-group to the sn-2 position of the glycerol backbone. PA is then transferred to the inner mitochondrial membrane to continue cardiolipin synthesis. Fourth, magnesium-dependent phosphatidate cytidylyltransferase catalyzes the conversion of PA into CDP-diacylglycerol. Fifth, CDP-diacylglycerol--glycerol-3-phosphate 3-phosphatidyltransferase synthesizes phosphatidylglycerophosphate (PGP). Sixth, phosphatidylglycerophosphatase and protein-tyrosine phosphatase dephosphorylates PGP to form phosphatidylglycerol (PG). Last, cardiolipin synthase catalyzes the synthesis of cardiolipin by transferring a phosphatidyl group from a second CDP-diacylglycerol to PG. It requires a divalent metal cation cofactor.

## Proteins
Glycerol-3-phosphate dehydrogenase [NAD(+)], cytoplasmic (GPD1, P21695); 1-Acyl-sn-glycerol-3-phosphate acyltransferase epsilon (AGPAT5, Q9NUQ2); Phosphatidate cytidylyltransferase 2 (CDS2, O95674); CDP-diacylglycerol--glycerol-3-phosphate 3-phosphatidyltransferase, mitochondrial (PGS1, Q32NB8); Phosphatidylglycerophosphatase and protein-tyrosine phosphatase 1 (PTPMT1, Q8WUK0); Cardiolipin synthase (CRLS1, Q9UJA2); Glycerol-3-phosphate acyltransferase

## Genes in the diagram
GPAM

## Metabolites
CDP-DG(a-21:0/a-21:0); Coenzyme A; Cytidine monophosphate; Cytidine triphosphate; Dihydroxyacetone phosphate; Glycerol 3-phosphate; Hydrogen Ion; LysoPA(8:0/0:0); NAD; NADH; Octanoyl-CoA; PA(8:0/15:0); Pentadecanoyl-CoA; PG(16:0/16:0); Phosphate; Pyrophosphate; Water

## Reactions among these elements
1. Dihydroxyacetone phosphate + NADH => Glycerol 3-phosphate + NAD; catalyst: Glycerol-3-phosphate dehydrogenase [NAD(+)], cytoplasmic (GPD1)
2. Octanoyl-CoA + Glycerol 3-phosphate => Coenzyme A + LysoPA(8:0/0:0); catalyst: Glycerol-3-phosphate acyltransferase (GPAM)
3. LysoPA(8:0/0:0) + Pentadecanoyl-CoA => Coenzyme A + PA(8:0/15:0); catalyst: 1-Acyl-sn-glycerol-3-phosphate acyltransferase epsilon

## References
PMID 16678169, PMID 21173190, PMID 22409430, PMID 16460752, PMID 24549054, PMID 7772607, PMID 14702039, PMID 17974005